Cardiolipin Biosynthesis CL(22:6(4Z,7Z,10Z,13Z,16Z,19Z)/16:1(9Z)/18:0/22:5(7Z,10Z,13Z,16Z,19Z)) (SMP0690204)

Organism: Rattus norvegicus
Category: Metabolite Pathway / Metabolic

Summary
Cardiolipin (CL) is an important component of the inner mitochondrial membrane where it constitutes about 20% of the total lipid composition. It is essential for the optimal function of numerous enzymes that are involved in mitochondrial energy metabolism (Wikipedia). Cardiolipin biosynthesis occurs mainly in the mitochondria, but there also exists an alternative synthesis route for CDP-diacylglycerol that takes place in the endoplasmic reticulum. This second route may supplement this pathway. All membrane-localized enzymes are coloured dark green in the image. First, dihydroxyacetone phosphate (or glycerone phosphate) from glycolysis is used by the cytosolic enzyme glycerol-3-phosphate dehydrogenase [NAD(+)] to synthesize sn-glycerol 3-phosphate. Second, the mitochondrial outer membrane enzyme glycerol-3-phosphate acyltransferase esterifies an acyl-group to the sn-1 position of sn-glycerol 3-phosphate to form 1-acyl-sn-glycerol 3-phosphate (lysophosphatidic acid or LPA). Third, the enzyme 1-acyl-sn-glycerol-3-phosphate acyltransferase converts LPA into phosphatidic acid (PA or 1,2-diacyl-sn-glycerol 3-phosphate) by esterifying an acyl-group to the sn-2 position of the glycerol backbone. PA is then transferred to the inner mitochondrial membrane to continue cardiolipin synthesis. Fourth, magnesium-dependent phosphatidate cytidylyltransferase catalyzes the conversion of PA into CDP-diacylglycerol. Fifth, CDP-diacylglycerol--glycerol-3-phosphate 3-phosphatidyltransferase synthesizes phosphatidylglycerophosphate (PGP). Sixth, phosphatidylglycerophosphatase and protein-tyrosine phosphatase dephosphorylates PGP to form phosphatidylglycerol (PG). Last, cardiolipin synthase catalyzes the synthesis of cardiolipin by transferring a phosphatidyl group from a second CDP-diacylglycerol to PG. It requires a divalent metal cation cofactor.

References
PMID 15057822, PMID 22673903, PMID 15489334, PMID 15632090